Pathway: Lipopolysaccharide biosynthesis - Hydrogenophaga sp. BPS33
KEGG pathway hyn00540
Organism: Hydrogenophaga sp. BPS33 (Prokaryotes > Bacteria > Betaproteobacteria > Hydrogenophaga)
Genes are placed on KEGG's reference pathway by orthology. The organism may not use every step.
Class: Metabolism > Glycan biosynthesis and metabolism

Lipopolysaccharide (LPS) is the major component of the outer membrane of Gram-negative bacteria consisting of three domains: a hydrophobic anchor called lipid A, a non-repeating core oligosaccharide (OS) and a repetitive glycan polymer called O-antigen or O-polysaccharide (O-PS). The enzymes for the biosynthesis of lipid A are well conserved among Gram-negative bacterial species. The core OS connecting lipid A with O-antigen is divided into inner and outer parts. Five core types, K-12 and R1-R4, are identified in Escherichia coli, with the common inner part composed of Kdo (ketodeoxyoctulosonic acid) and Hep (heptose) residues and the outer part made of various sugar residues. O-antigen is the most variable part used for serotyping of pathogenic Escherichia coli, where about 170 types are known. All three domains are involved in toxicity, pathogenicity, antimicrobial resistance and other activities.

KDO2-lipid A biosynthesis, Raetz pathway, LpxL-LpxM type (module M00060, partly present):
1. UDP-N-acetyl-alpha-D-glucosamine => UDP-3-O-(3-hydroxytetradecanoyl)-N-acetylglucosamine. (3R)-3-Hydroxytetradecanoyl-[acyl-carrier protein] + UDP-N-acetyl-alpha-D-glucosamine <=> Acyl-carrier protein + UDP-3-O-(3-hydroxytetradecanoyl)-N-acetylglucosamine (R04567, EC 2.3.1.129). Catalysed by UDP-N-acetylglucosamine acyltransferase: lpxA (F9K07_13165).
2. UDP-3-O-(3-hydroxytetradecanoyl)-N-acetylglucosamine => UDP-3-O-(3-hydroxytetradecanoyl)-D-glucosamine. UDP-3-O-(3-hydroxytetradecanoyl)-N-acetylglucosamine + H2O <=> UDP-3-O-(3-hydroxytetradecanoyl)-D-glucosamine + Acetate (R04587, EC 3.5.1.108). Catalysed by UDP-3-O-[3-hydroxymyristoyl] N-acetylglucosamine deacetylase: F9K07_24475.
3. UDP-3-O-(3-hydroxytetradecanoyl)-D-glucosamine => UDP-2,3-bis(3-hydroxytetradecanoyl)glucosamine. UDP-3-O-(3-hydroxytetradecanoyl)-D-glucosamine + (3R)-3-Hydroxytetradecanoyl-[acyl-carrier protein] <=> UDP-2,3-bis(3-hydroxytetradecanoyl)glucosamine + Acyl-carrier protein (R04550, EC 2.3.1.191). Catalysed by UDP-3-O-[3-hydroxymyristoyl] glucosamine N-acyltransferase: lpxD (F9K07_13155).
4. UDP-2,3-bis(3-hydroxytetradecanoyl)glucosamine => Lipid X. UDP-2,3-bis(3-hydroxytetradecanoyl)glucosamine + H2O <=> UMP + Lipid X (R04549, EC 3.6.1.54). Catalysed by UDP-2,3-diacylglucosamine hydrolase: F9K07_18895.
5. UDP-2,3-bis(3-hydroxytetradecanoyl)glucosamine + Lipid X => Lipid A disaccharide. UDP-2,3-bis(3-hydroxytetradecanoyl)glucosamine + Lipid X <=> UDP + Lipid A disaccharide (R04606, EC 2.4.1.182). Catalysed by lipid-A-disaccharide synthase: lpxB (F9K07_13170).
6. Lipid A disaccharide => 2,3,2'3'-Tetrakis(3-hydroxytetradecanoyl)-D-glucosaminyl-1,6-beta-D-glucosamine 1,4'-bisphosphate. ATP + Lipid A disaccharide <=> ADP + 2,3,2'3'-Tetrakis(3-hydroxytetradecanoyl)-D-glucosaminyl-1,6-beta-D-glucosamine 1,4'-bisphosphate (R04657, EC 2.7.1.130). Catalysed by tetraacyldisaccharide 4'-kinase: F9K07_14180.
7. 2,3,2'3'-Tetrakis(3-hydroxytetradecanoyl)-D-glucosaminyl-1,6-beta-D-glucosamine 1,4'-bisphosphate => 3-Deoxy-D-manno-octulosonyl-lipid IV(A). 2,3,2'3'-Tetrakis(3-hydroxytetradecanoyl)-D-glucosaminyl-1,6-beta-D-glucosamine 1,4'-bisphosphate + CMP-3-deoxy-D-manno-octulosonate <=> 3-Deoxy-D-manno-octulosonyl-lipid IV(A) + CMP (R04658, EC 2.4.99.12). Catalysed by 3-deoxy-D-manno-octulosonic-acid transferase: F9K07_21730.
8. 3-Deoxy-D-manno-octulosonyl-lipid IV(A) => KDO2-lipid IVA. 3-Deoxy-D-manno-octulosonyl-lipid IV(A) + CMP-3-deoxy-D-manno-octulosonate <=> KDO2-lipid IVA + CMP (R05074, EC 2.4.99.13). Catalysed by 3-deoxy-D-manno-octulosonic-acid transferase: F9K07_21730.
9. KDO2-lipid IVA => Lauroyl-KDO2-lipid IV(A). Dodecanoyl-[acyl-carrier protein] + KDO2-lipid IVA <=> Lauroyl-KDO2-lipid IV(A) + Acyl-carrier protein (R05146, EC 2.3.1.241). Catalysed by Kdo2-lipid IVA lauroyltransferase/acyltransferase: F9K07_25505, F9K07_25510.
10. Lauroyl-KDO2-lipid IV(A) => KDO2-lipid A. Reaction R05075. No gene is listed for this step.

Further reactions:
* 1-Dephospho-KDO2-lipid A => 1-PEtN-KDO2-lipid A. Phosphatidylethanolamine + 1-Dephospho-KDO2-lipid A <=> Diacylglycerol + 1-PEtN-KDO2-lipid A (R12202, EC 2.7.8.43). Catalysed by lipid A ethanolaminephosphotransferase: F9K07_28345.
* KDO2-lipid A => KDO2-lipid A 1-(2-aminoethyl diphosphate). Phosphatidylethanolamine + KDO2-lipid A <=> Diacylglycerol + KDO2-lipid A 1-(2-aminoethyl diphosphate) (R11555, EC 2.7.8.43). Catalysed by lipid A ethanolaminephosphotransferase: F9K07_28345.
* KDO2-lipid A 1-(2-aminoethyl diphosphate) => KDO2-lipid A 1,4'-bis(2-aminoethyl diphosphate). Phosphatidylethanolamine + KDO2-lipid A 1-(2-aminoethyl diphosphate) <=> Diacylglycerol + KDO2-lipid A 1,4'-bis(2-aminoethyl diphosphate) (R11557, EC 2.7.8.43). Catalysed by lipid A ethanolaminephosphotransferase: F9K07_28345.
* Octadecanoyl-[acyl-carrier protein] + H. pylori KDO2-lipid IVA <=> Stearoyl-KDO2-lipid IVA + Acyl-carrier protein (R12193, EC 2.3.1.-). Catalysed by Kdo2-lipid IVA lauroyltransferase/acyltransferase: F9K07_25505, F9K07_25510.
* 3-Deoxy-D-manno-octulosonyl-lipid IV(A) + CMP-3-deoxy-D-manno-octulosonate <=> Di[3-deoxy-D-manno-octulosonyl]-lipid IV(A) + CMP (R06285, EC 2.4.99.13). Catalysed by 3-deoxy-D-manno-octulosonic-acid transferase: F9K07_21730.
